SRR9206286.asm1 (Gibbons-Lab/2021_microbiome_course_data): Methylglyoxal Metabolism
Organism: an organism or community that the file does not name
6 reactions and 8 genes.
The model file names no subsystems; reactions are grouped by the subsystem or pathway that their identifiers have in BiGG, VMH, KEGG or MetaCyc, so a group may be only a fragment of its pathway.

reaction | equation | compartment | EC | gene rule | PMID
MGSA: Methylglyoxal synthase | Dihydroxyacetone phosphate -> Methylglyoxal + Phosphate | cytosol | 4.2.3.3 | k141_166_13 (can also be spontaneous) | -
ALR2: Aldose reductase (methylglyoxal) | H+ + Methylglyoxal + NADPH -> Acetol cytosol + NADP+ | cytosol | 1.1.1.- | k141_200_5 or k141_72_128 or k141_72_77 or k141_89_67 | -
LALDO2x: D-Lactaldehyde:NAD+ 1-oxidoreductase | H+ + Methylglyoxal + NADH -> D-Lactaldehyde + NAD+ | cytosol | 1.1.1.78, 1.1.1.79 | k141_72_128 | -
LCARR: Lacaldehyde reductase (R-propane-1,2-diol forming) | H+ + D-Lactaldehyde + NADH <-> (R)-Propane-1,2-diol + NAD+ | cytosol | 1.1.1.77 | k141_30_22 or k141_72_128 | -
LGTHL: Lactoylglutathione lyase | Reduced glutathione + Methylglyoxal -> (R)-S-Lactoylglutathione | cytosol | 4.4.1.5 | k141_219_68 | -
GLYOX: Hydroxyacylglutathione hydrolase | H2O + (R)-S-Lactoylglutathione -> Reduced glutathione + H+ + D-Lactate | cytosol | 3.1.2.6 | k141_187_56 | -

Genes: k141_200_5, k141_72_128, k141_72_77, k141_89_67, k141_187_56, k141_30_22, k141_219_68, k141_166_13